Reactions with no subsystem in Escherichia coli str. K-12 substr. MG1655 (part 20 of 91)
Subsystem of iML1515_RBA (SchubertP/DeleteriousGenes), a genome-scale metabolic model of Escherichia coli str. K-12 substr. MG1655. It holds 5462 reactions and 1613 genes.

- 0.001 N-Formylmethionyl-tRNA + 0.323 GTP + 0.486 H2O + 0.023 L-Alanyl-tRNA(Ala) + 0.003 L-Cysteinyl-tRNA(Cys) + 0.009 L-Aspartyl-tRNA(Asp) + 0.012 L-Glutamyl-tRNA(Glu) + 0.003 L-Phenylalanyl-tRNA(Phe) + 0.01 Glycyl-tRNA(Gly) + 0.006 L-Histidyl-tRNA(His) + 0.009 L-Isoleucyl-tRNA(Ile) + 0.01 L-Lysine-tRNA (Lys) + 0.013 L-Leucyl-tRNA(Leu) + 0.008 L-Methionyl-tRNA (Met) + 0.003 L-Asparaginyl-tRNA(Asn) + 0.004 L-Prolyl-tRNA(Pro) + 0.004 L-Glutaminyl-tRNA(Gln) + 0.01 L-Arginyl-tRNA(Arg) + 0.007 L-Seryl-tRNA(Ser) + 0.011 L-Threonyl-tRNA(Thr) + 0.014 L-Valyl-tRNA(Val) + 0.001 L-Tryptophanyl-tRNA(Trp) + 0.001 L-Tyrosyl-tRNA(Tyr) + 0.161 ATP => 0.009 TRNA(Met) + 0.001 L-Methionine + 0.001 Formate + 0.323 GDP + 0.484 Phosphate + 0.646 H+ + 0.023 TRNA(Ala) + 0.003 TRNA(Cys) + 0.009 TRNA(Asp) + 0.012 TRNA (Glu) + 0.003 TRNA(Phe) + 0.01 TRNA(Gly) + 0.006 TRNA(His) + 0.009 TRNA(Ile) + 0.01 TRNA(Lys) + 0.013 TRNA(Leu) + 0.003 TRNA Asn C10H17O10PR2 + 0.004 TRNA(Pro) + 0.004 TRNA(Gln) + 0.01 TRNA(Arg) + 0.007 TRNA(Ser) + 0.011 TRNA(Thr) + 0.014 TRNA(Val) + 0.001 TRNA(Trp) + 0.001 TRNA(Tyr) + 0.161 capacity pm_translation + 0.161 ADP + 0.0161 capacity pm_folding + macromolecule b0783 (P0A738) in the cytosol. production reaction for b0783 (µmol), no gene assigned.
- 0.001 N-Formylmethionyl-tRNA + 0.163 GTP + 0.246 H2O + 0.012 L-Alanyl-tRNA(Ala) + 0.007 L-Aspartyl-tRNA(Asp) + 0.005 L-Glutamyl-tRNA(Glu) + 0.006 L-Phenylalanyl-tRNA(Phe) + 0.005 Glycyl-tRNA(Gly) + 0.002 L-Histidyl-tRNA(His) + 0.001 L-Isoleucyl-tRNA(Ile) + 0.002 L-Lysine-tRNA (Lys) + 0.009 L-Leucyl-tRNA(Leu) + 0.002 L-Methionyl-tRNA (Met) + 0.001 L-Asparaginyl-tRNA(Asn) + 0.004 L-Prolyl-tRNA(Pro) + 0.004 L-Glutaminyl-tRNA(Gln) + 0.003 L-Arginyl-tRNA(Arg) + 0.002 L-Seryl-tRNA(Ser) + 0.006 L-Threonyl-tRNA(Thr) + 0.009 L-Valyl-tRNA(Val) + 0.001 L-Tryptophanyl-tRNA(Trp) + 0.081 ATP => 0.003 TRNA(Met) + 0.001 L-Methionine + 0.001 Formate + 0.163 GDP + 0.244 Phosphate + 0.326 H+ + 0.012 TRNA(Ala) + 0.007 TRNA(Asp) + 0.005 TRNA (Glu) + 0.006 TRNA(Phe) + 0.005 TRNA(Gly) + 0.002 TRNA(His) + 0.001 TRNA(Ile) + 0.002 TRNA(Lys) + 0.009 TRNA(Leu) + 0.001 TRNA Asn C10H17O10PR2 + 0.004 TRNA(Pro) + 0.004 TRNA(Gln) + 0.003 TRNA(Arg) + 0.002 TRNA(Ser) + 0.006 TRNA(Thr) + 0.009 TRNA(Val) + 0.001 TRNA(Trp) + 0.081 capacity pm_translation + 0.081 ADP + 0.0081 capacity pm_folding + macromolecule b0784 (P30748) in the cytosol. production reaction for b0784 (µmol), no gene assigned.
- 2 macromolecule b0784 (P30748) [cytosol] + 2 macromolecule b0785 (P30749) [cytosol] + 123.077 fwd efficiency MPTS_enzyme [cytosol] => 0.462 compartment density for c [cytosol] + 0.462 compartment density for cell [cell]. MPTS_enzyme concentration (µmol), encoded by moaD and moaE.
- macromolecule b0784 (P30748) [cytosol] + 2 macromolecule b2530 (P0A6B7) [cytosol] + 22.5878 fwd efficiency MOADSUx_enzyme [cytosol] => 0.889 compartment density for c [cytosol] + 0.889 compartment density for cell [cell]. MOADSUx_enzyme concentration (µmol), encoded by moaD and iscS.
- 0.001 N-Formylmethionyl-tRNA + 0.301 GTP + 0.453 H2O + 0.015 L-Alanyl-tRNA(Ala) + 0.008 L-Aspartyl-tRNA(Asp) + 0.016 L-Glutamyl-tRNA(Glu) + 0.006 L-Phenylalanyl-tRNA(Phe) + 0.012 Glycyl-tRNA(Gly) + 0.004 L-Histidyl-tRNA(His) + 0.006 L-Isoleucyl-tRNA(Ile) + 0.006 L-Lysine-tRNA (Lys) + 0.008 L-Leucyl-tRNA(Leu) + 0.003 L-Methionyl-tRNA (Met) + 0.004 L-Asparaginyl-tRNA(Asn) + 0.008 L-Prolyl-tRNA(Pro) + 0.004 L-Glutaminyl-tRNA(Gln) + 0.012 L-Arginyl-tRNA(Arg) + 0.006 L-Seryl-tRNA(Ser) + 0.009 L-Threonyl-tRNA(Thr) + 0.014 L-Valyl-tRNA(Val) + 0.006 L-Tryptophanyl-tRNA(Trp) + 0.003 L-Tyrosyl-tRNA(Tyr) + 0.15 ATP => 0.004 TRNA(Met) + 0.001 L-Methionine + 0.001 Formate + 0.301 GDP + 0.451 Phosphate + 0.602 H+ + 0.015 TRNA(Ala) + 0.008 TRNA(Asp) + 0.016 TRNA (Glu) + 0.006 TRNA(Phe) + 0.012 TRNA(Gly) + 0.004 TRNA(His) + 0.006 TRNA(Ile) + 0.006 TRNA(Lys) + 0.008 TRNA(Leu) + 0.004 TRNA Asn C10H17O10PR2 + 0.008 TRNA(Pro) + 0.004 TRNA(Gln) + 0.012 TRNA(Arg) + 0.006 TRNA(Ser) + 0.009 TRNA(Thr) + 0.014 TRNA(Val) + 0.006 TRNA(Trp) + 0.003 TRNA(Tyr) + 0.15 capacity pm_translation + 0.15 ADP + 0.015 capacity pm_folding + macromolecule b0785 (P30749) in the cytosol. production reaction for b0785 (µmol), no gene assigned.
- 0.001 N-Formylmethionyl-tRNA [cytosol] + 0.827 GTP [cytosol] + 1.242 H2O [cytosol] + 0.037 L-Alanyl-tRNA(Ala) [cytosol] + 0.002 L-Cysteinyl-tRNA(Cys) [cytosol] + 0.022 L-Aspartyl-tRNA(Asp) [cytosol] + 0.03 L-Glutamyl-tRNA(Glu) [cytosol] + 0.017 L-Phenylalanyl-tRNA(Phe) [cytosol] + 0.026 Glycyl-tRNA(Gly) [cytosol] + 0.015 L-Histidyl-tRNA(His) [cytosol] + 0.022 L-Isoleucyl-tRNA(Ile) [cytosol] + 0.016 L-Lysine-tRNA (Lys) [cytosol] + 0.042 L-Leucyl-tRNA(Leu) [cytosol] + 0.009 L-Methionyl-tRNA (Met) [cytosol] + 0.018 L-Asparaginyl-tRNA(Asn) [cytosol] + 0.021 L-Prolyl-tRNA(Pro) [cytosol] + 0.019 L-Glutaminyl-tRNA(Gln) [cytosol] + 0.038 L-Arginyl-tRNA(Arg) [cytosol] + 0.012 L-Seryl-tRNA(Ser) [cytosol] + 0.014 L-Threonyl-tRNA(Thr) [cytosol] + 0.03 L-Valyl-tRNA(Val) [cytosol] + 0.009 L-Tryptophanyl-tRNA(Trp) [cytosol] + 0.014 L-Tyrosyl-tRNA(Tyr) [cytosol] + 0.413 ATP [cytosol] => 0.01 TRNA(Met) [cytosol] + 0.001 L-Methionine [cytosol] + 0.001 Formate [cytosol] + 0.827 GDP [cytosol] + 1.24 Phosphate [cytosol] + 1.654 H+ [cytosol] + 0.037 TRNA(Ala) [cytosol] + 0.002 TRNA(Cys) [cytosol] + 0.022 TRNA(Asp) [cytosol] + 0.03 TRNA (Glu) [cytosol] + 0.017 TRNA(Phe) [cytosol] + 0.026 TRNA(Gly) [cytosol] + 0.015 TRNA(His) [cytosol] + 0.022 TRNA(Ile) [cytosol] + 0.016 TRNA(Lys) [cytosol] + 0.042 TRNA(Leu) [cytosol] + 0.018 TRNA Asn C10H17O10PR2 [cytosol] + 0.021 TRNA(Pro) [cytosol] + 0.019 TRNA(Gln) [cytosol] + 0.038 TRNA(Arg) [cytosol] + 0.012 TRNA(Ser) [cytosol] + 0.014 TRNA(Thr) [cytosol] + 0.03 TRNA(Val) [cytosol] + 0.009 TRNA(Trp) [cytosol] + 0.014 TRNA(Tyr) [cytosol] + 0.413 capacity pm_translation [cytosol] + 0.413 ADP [cytosol] + 0.0413 capacity pm_folding [cytosol] + macromolecule b0789 (P0AA84) [periplasm]. production reaction for b0789 (µmol), no gene assigned.
- macromolecule b0789 (P0AA84) [periplasm] + 11.3414 fwd efficiency CLPNS120pp_iso1_enzyme [cytosol] + 11.3414 rev efficiency CLPNS120pp_iso1_enzyme [cytosol] => 0.413 compartment density for p [periplasm] + 0.413 compartment density for cell [cell]. CLPNS120pp_iso1_enzyme concentration (µmol), encoded by clsB.
- macromolecule b0789 (P0AA84) [periplasm] + 11.3414 fwd efficiency CLPNS161pp_iso1_enzyme [cytosol] + 11.3414 rev efficiency CLPNS161pp_iso1_enzyme [cytosol] => 0.413 compartment density for p [periplasm] + 0.413 compartment density for cell [cell]. CLPNS161pp_iso1_enzyme concentration (µmol), encoded by clsB.
- macromolecule b0789 (P0AA84) [periplasm] + 11.3414 fwd efficiency CLPNS181pp_iso1_enzyme [cytosol] + 11.3414 rev efficiency CLPNS181pp_iso1_enzyme [cytosol] => 0.413 compartment density for p [periplasm] + 0.413 compartment density for cell [cell]. CLPNS181pp_iso1_enzyme concentration (µmol), encoded by clsB.
- macromolecule b0789 (P0AA84) [periplasm] + 11.3414 fwd efficiency CLPNS140pp_iso1_enzyme [cytosol] + 11.3414 rev efficiency CLPNS140pp_iso1_enzyme [cytosol] => 0.413 compartment density for p [periplasm] + 0.413 compartment density for cell [cell]. CLPNS140pp_iso1_enzyme concentration (µmol), encoded by clsB.
- macromolecule b0789 (P0AA84) [periplasm] + 11.3414 fwd efficiency CLPNS160pp_iso1_enzyme [cytosol] + 11.3414 rev efficiency CLPNS160pp_iso1_enzyme [cytosol] => 0.413 compartment density for p [periplasm] + 0.413 compartment density for cell [cell]. CLPNS160pp_iso1_enzyme concentration (µmol), encoded by clsB.
- macromolecule b0789 (P0AA84) [periplasm] + 11.3414 fwd efficiency CLPNS180pp_iso1_enzyme [cytosol] + 11.3414 rev efficiency CLPNS180pp_iso1_enzyme [cytosol] => 0.413 compartment density for p [periplasm] + 0.413 compartment density for cell [cell]. CLPNS180pp_iso1_enzyme concentration (µmol), encoded by clsB.
- macromolecule b0789 (P0AA84) [periplasm] + 11.3414 fwd efficiency CLPNS141pp_iso1_enzyme [cytosol] + 11.3414 rev efficiency CLPNS141pp_iso1_enzyme [cytosol] => 0.413 compartment density for p [periplasm] + 0.413 compartment density for cell [cell]. CLPNS141pp_iso1_enzyme concentration (µmol), encoded by clsB.
- 0.001 N-Formylmethionyl-tRNA [cytosol] + 1.521 GTP [cytosol] + 5.323 H2O [cytosol] + 0.067 L-Alanyl-tRNA(Ala) [cytosol] + 0.003 L-Cysteinyl-tRNA(Cys) [cytosol] + 0.052 L-Aspartyl-tRNA(Asp) [cytosol] + 0.024 L-Glutamyl-tRNA(Glu) [cytosol] + 0.026 L-Phenylalanyl-tRNA(Phe) [cytosol] + 0.076 Glycyl-tRNA(Gly) [cytosol] + 0.016 L-Histidyl-tRNA(His) [cytosol] + 0.039 L-Isoleucyl-tRNA(Ile) [cytosol] + 0.027 L-Lysine-tRNA (Lys) [cytosol] + 0.04 L-Leucyl-tRNA(Leu) [cytosol] + 0.011 L-Methionyl-tRNA (Met) [cytosol] + 0.057 L-Asparaginyl-tRNA(Asn) [cytosol] + 0.031 L-Prolyl-tRNA(Pro) [cytosol] + 0.031 L-Glutaminyl-tRNA(Gln) [cytosol] + 0.034 L-Arginyl-tRNA(Arg) [cytosol] + 0.056 L-Seryl-tRNA(Ser) [cytosol] + 0.083 L-Threonyl-tRNA(Thr) [cytosol] + 0.045 L-Valyl-tRNA(Val) [cytosol] + 0.009 L-Tryptophanyl-tRNA(Trp) [cytosol] + 0.033 L-Tyrosyl-tRNA(Tyr) [cytosol] + 3.8 ATP [cytosol] => 0.012 TRNA(Met) [cytosol] + 0.001 L-Methionine [cytosol] + 0.001 Formate [cytosol] + 1.521 GDP [cytosol] + 5.321 Phosphate [cytosol] + 6.082 H+ [cytosol] + 0.067 TRNA(Ala) [cytosol] + 0.003 TRNA(Cys) [cytosol] + 0.052 TRNA(Asp) [cytosol] + 0.024 TRNA (Glu) [cytosol] + 0.026 TRNA(Phe) [cytosol] + 0.076 TRNA(Gly) [cytosol] + 0.016 TRNA(His) [cytosol] + 0.039 TRNA(Ile) [cytosol] + 0.027 TRNA(Lys) [cytosol] + 0.04 TRNA(Leu) [cytosol] + 0.057 TRNA Asn C10H17O10PR2 [cytosol] + 0.031 TRNA(Pro) [cytosol] + 0.031 TRNA(Gln) [cytosol] + 0.034 TRNA(Arg) [cytosol] + 0.056 TRNA(Ser) [cytosol] + 0.083 TRNA(Thr) [cytosol] + 0.045 TRNA(Val) [cytosol] + 0.009 TRNA(Trp) [cytosol] + 0.033 TRNA(Tyr) [cytosol] + 0.76 capacity pm_translation [cytosol] + 3.8 ADP [cytosol] + 0.076 capacity pm_folding [cytosol] + 0.76 capacity pm_secretion [cytosol] + macromolecule b0805 (P75780) [inner membrane]. production reaction for b0805 (µmol), no gene assigned.
- macromolecule b0805 (P75780) [inner membrane] + macromolecule b1252 (P02929) [inner membrane] + macromolecule b3005 (P0ABV2) [inner membrane] + macromolecule b3006 (P0ABU7) [inner membrane] + 15.84 fwd efficiency FE3DHBZStonex_iso1_enzyme [cytosol] => 1.384 compartment density for im [inner membrane] + 1.384 compartment density for cell [cell]. FE3DHBZStonex_iso1_enzyme concentration (µmol), encoded by fiu and tonB and exbD and exbB.
- 0.001 N-Formylmethionyl-tRNA [cytosol] + 1.483 GTP [cytosol] + 5.19 H2O [cytosol] + 0.076 L-Alanyl-tRNA(Ala) [cytosol] + 0.005 L-Cysteinyl-tRNA(Cys) [cytosol] + 0.023 L-Aspartyl-tRNA(Asp) [cytosol] + 0.028 L-Glutamyl-tRNA(Glu) [cytosol] + 0.046 L-Phenylalanyl-tRNA(Phe) [cytosol] + 0.045 Glycyl-tRNA(Gly) [cytosol] + 0.012 L-Histidyl-tRNA(His) [cytosol] + 0.059 L-Isoleucyl-tRNA(Ile) [cytosol] + 0.022 L-Lysine-tRNA (Lys) [cytosol] + 0.096 L-Leucyl-tRNA(Leu) [cytosol] + 0.014 L-Methionyl-tRNA (Met) [cytosol] + 0.031 L-Asparaginyl-tRNA(Asn) [cytosol] + 0.037 L-Prolyl-tRNA(Pro) [cytosol] + 0.028 L-Glutaminyl-tRNA(Gln) [cytosol] + 0.039 L-Arginyl-tRNA(Arg) [cytosol] + 0.045 L-Seryl-tRNA(Ser) [cytosol] + 0.052 L-Threonyl-tRNA(Thr) [cytosol] + 0.053 L-Valyl-tRNA(Val) [cytosol] + 0.017 L-Tryptophanyl-tRNA(Trp) [cytosol] + 0.013 L-Tyrosyl-tRNA(Tyr) [cytosol] + 3.705 ATP [cytosol] => 0.015 TRNA(Met) [cytosol] + 0.001 L-Methionine [cytosol] + 0.001 Formate [cytosol] + 1.483 GDP [cytosol] + 5.188 Phosphate [cytosol] + 5.93 H+ [cytosol] + 0.076 TRNA(Ala) [cytosol] + 0.005 TRNA(Cys) [cytosol] + 0.023 TRNA(Asp) [cytosol] + 0.028 TRNA (Glu) [cytosol] + 0.046 TRNA(Phe) [cytosol] + 0.045 TRNA(Gly) [cytosol] + 0.012 TRNA(His) [cytosol] + 0.059 TRNA(Ile) [cytosol] + 0.022 TRNA(Lys) [cytosol] + 0.096 TRNA(Leu) [cytosol] + 0.031 TRNA Asn C10H17O10PR2 [cytosol] + 0.037 TRNA(Pro) [cytosol] + 0.028 TRNA(Gln) [cytosol] + 0.039 TRNA(Arg) [cytosol] + 0.045 TRNA(Ser) [cytosol] + 0.052 TRNA(Thr) [cytosol] + 0.053 TRNA(Val) [cytosol] + 0.017 TRNA(Trp) [cytosol] + 0.013 TRNA(Tyr) [cytosol] + 0.741 capacity pm_translation [cytosol] + 3.705 ADP [cytosol] + 0.0741 capacity pm_folding [cytosol] + 0.741 capacity pm_secretion [cytosol] + macromolecule b0808 (P75783) [inner membrane]. production reaction for b0808 (µmol), no gene assigned.
- 7 macromolecule b0808 (P75783) [inner membrane] + 15.84 fwd efficiency CUt2pp_iso3_enzyme [cytosol] => 5.187 compartment density for im [inner membrane] + 5.187 compartment density for cell [cell]. CUt2pp_iso3_enzyme concentration (µmol), encoded by ybiO.
- 0.001 N-Formylmethionyl-tRNA [cytosol] + 0.481 GTP [cytosol] + 0.723 H2O [cytosol] + 0.018 L-Alanyl-tRNA(Ala) [cytosol] + 0.001 L-Cysteinyl-tRNA(Cys) [cytosol] + 0.01 L-Aspartyl-tRNA(Asp) [cytosol] + 0.022 L-Glutamyl-tRNA(Glu) [cytosol] + 0.01 L-Phenylalanyl-tRNA(Phe) [cytosol] + 0.017 Glycyl-tRNA(Gly) [cytosol] + 0.008 L-Histidyl-tRNA(His) [cytosol] + 0.016 L-Isoleucyl-tRNA(Ile) [cytosol] + 0.015 L-Lysine-tRNA (Lys) [cytosol] + 0.027 L-Leucyl-tRNA(Leu) [cytosol] + 0.008 L-Methionyl-tRNA (Met) [cytosol] + 0.009 L-Asparaginyl-tRNA(Asn) [cytosol] + 0.012 L-Prolyl-tRNA(Pro) [cytosol] + 0.013 L-Glutaminyl-tRNA(Gln) [cytosol] + 0.013 L-Arginyl-tRNA(Arg) [cytosol] + 0.011 L-Seryl-tRNA(Ser) [cytosol] + 0.007 L-Threonyl-tRNA(Thr) [cytosol] + 0.021 L-Valyl-tRNA(Val) [cytosol] + 0.002 L-Tyrosyl-tRNA(Tyr) [cytosol] + 0.24 ATP [cytosol] => 0.009 TRNA(Met) [cytosol] + 0.001 L-Methionine [cytosol] + 0.001 Formate [cytosol] + 0.481 GDP [cytosol] + 0.721 Phosphate [cytosol] + 0.962 H+ [cytosol] + 0.018 TRNA(Ala) [cytosol] + 0.001 TRNA(Cys) [cytosol] + 0.01 TRNA(Asp) [cytosol] + 0.022 TRNA (Glu) [cytosol] + 0.01 TRNA(Phe) [cytosol] + 0.017 TRNA(Gly) [cytosol] + 0.008 TRNA(His) [cytosol] + 0.016 TRNA(Ile) [cytosol] + 0.015 TRNA(Lys) [cytosol] + 0.027 TRNA(Leu) [cytosol] + 0.009 TRNA Asn C10H17O10PR2 [cytosol] + 0.012 TRNA(Pro) [cytosol] + 0.013 TRNA(Gln) [cytosol] + 0.013 TRNA(Arg) [cytosol] + 0.011 TRNA(Ser) [cytosol] + 0.007 TRNA(Thr) [cytosol] + 0.021 TRNA(Val) [cytosol] + 0.002 TRNA(Tyr) [cytosol] + 0.24 capacity pm_translation [cytosol] + 0.24 ADP [cytosol] + 0.024 capacity pm_folding [cytosol] + macromolecule b0809 (P10346) [inner membrane]. production reaction for b0809 (µmol), no gene assigned.
- 2 macromolecule b0809 (P10346) [inner membrane] + 2 macromolecule b0810 (P0AEQ6) [inner membrane] + 50 macromolecule b0811 (P0AEQ3) [inner membrane] + 7.92 fwd efficiency GLNabcpp_enzyme [cytosol] => 13.318 compartment density for im [inner membrane] + 13.318 compartment density for cell [cell]. GLNabcpp_enzyme concentration (µmol), encoded by glnQ and glnP and glnH.
- 0.001 N-Formylmethionyl-tRNA [cytosol] + 0.439 GTP [cytosol] + 0.66 H2O [cytosol] + 0.023 L-Alanyl-tRNA(Ala) [cytosol] + 0.004 L-Aspartyl-tRNA(Asp) [cytosol] + 0.009 L-Glutamyl-tRNA(Glu) [cytosol] + 0.013 L-Phenylalanyl-tRNA(Phe) [cytosol] + 0.018 Glycyl-tRNA(Gly) [cytosol] + 0.002 L-Histidyl-tRNA(His) [cytosol] + 0.03 L-Isoleucyl-tRNA(Ile) [cytosol] + 0.004 L-Lysine-tRNA (Lys) [cytosol] + 0.029 L-Leucyl-tRNA(Leu) [cytosol] + 0.007 L-Methionyl-tRNA (Met) [cytosol] + 0.005 L-Asparaginyl-tRNA(Asn) [cytosol] + 0.008 L-Prolyl-tRNA(Pro) [cytosol] + 0.005 L-Glutaminyl-tRNA(Gln) [cytosol] + 0.015 L-Arginyl-tRNA(Arg) [cytosol] + 0.009 L-Seryl-tRNA(Ser) [cytosol] + 0.01 L-Threonyl-tRNA(Thr) [cytosol] + 0.017 L-Valyl-tRNA(Val) [cytosol] + 0.007 L-Tryptophanyl-tRNA(Trp) [cytosol] + 0.004 L-Tyrosyl-tRNA(Tyr) [cytosol] + 0.219 ATP [cytosol] => 0.008 TRNA(Met) [cytosol] + 0.001 L-Methionine [cytosol] + 0.001 Formate [cytosol] + 0.439 GDP [cytosol] + 0.658 Phosphate [cytosol] + 0.878 H+ [cytosol] + 0.023 TRNA(Ala) [cytosol] + 0.004 TRNA(Asp) [cytosol] + 0.009 TRNA (Glu) [cytosol] + 0.013 TRNA(Phe) [cytosol] + 0.018 TRNA(Gly) [cytosol] + 0.002 TRNA(His) [cytosol] + 0.03 TRNA(Ile) [cytosol] + 0.004 TRNA(Lys) [cytosol] + 0.029 TRNA(Leu) [cytosol] + 0.005 TRNA Asn C10H17O10PR2 [cytosol] + 0.008 TRNA(Pro) [cytosol] + 0.005 TRNA(Gln) [cytosol] + 0.015 TRNA(Arg) [cytosol] + 0.009 TRNA(Ser) [cytosol] + 0.01 TRNA(Thr) [cytosol] + 0.017 TRNA(Val) [cytosol] + 0.007 TRNA(Trp) [cytosol] + 0.004 TRNA(Tyr) [cytosol] + 0.219 capacity pm_translation [cytosol] + 0.219 ADP [cytosol] + 0.0219 capacity pm_folding [cytosol] + macromolecule b0810 (P0AEQ6) [inner membrane]. production reaction for b0810 (µmol), no gene assigned.
- 0.001 N-Formylmethionyl-tRNA [cytosol] + 0.497 GTP [cytosol] + 1.739 H2O [cytosol] + 0.027 L-Alanyl-tRNA(Ala) [cytosol] + 0.022 L-Aspartyl-tRNA(Asp) [cytosol] + 0.01 L-Glutamyl-tRNA(Glu) [cytosol] + 0.012 L-Phenylalanyl-tRNA(Phe) [cytosol] + 0.018 Glycyl-tRNA(Gly) [cytosol] + 0.002 L-Histidyl-tRNA(His) [cytosol] + 0.012 L-Isoleucyl-tRNA(Ile) [cytosol] + 0.029 L-Lysine-tRNA (Lys) [cytosol] + 0.023 L-Leucyl-tRNA(Leu) [cytosol] + 0.004 L-Methionyl-tRNA (Met) [cytosol] + 0.013 L-Asparaginyl-tRNA(Asn) [cytosol] + 0.007 L-Prolyl-tRNA(Pro) [cytosol] + 0.006 L-Glutaminyl-tRNA(Gln) [cytosol] + 0.005 L-Arginyl-tRNA(Arg) [cytosol] + 0.012 L-Seryl-tRNA(Ser) [cytosol] + 0.014 L-Threonyl-tRNA(Thr) [cytosol] + 0.02 L-Valyl-tRNA(Val) [cytosol] + 0.002 L-Tryptophanyl-tRNA(Trp) [cytosol] + 0.01 L-Tyrosyl-tRNA(Tyr) [cytosol] + 1.24 ATP [cytosol] => 0.005 TRNA(Met) [cytosol] + 0.001 L-Methionine [cytosol] + 0.001 Formate [cytosol] + 0.497 GDP [cytosol] + 1.737 Phosphate [cytosol] + 1.986 H+ [cytosol] + 0.027 TRNA(Ala) [cytosol] + 0.022 TRNA(Asp) [cytosol] + 0.01 TRNA (Glu) [cytosol] + 0.012 TRNA(Phe) [cytosol] + 0.018 TRNA(Gly) [cytosol] + 0.002 TRNA(His) [cytosol] + 0.012 TRNA(Ile) [cytosol] + 0.029 TRNA(Lys) [cytosol] + 0.023 TRNA(Leu) [cytosol] + 0.013 TRNA Asn C10H17O10PR2 [cytosol] + 0.007 TRNA(Pro) [cytosol] + 0.006 TRNA(Gln) [cytosol] + 0.005 TRNA(Arg) [cytosol] + 0.012 TRNA(Ser) [cytosol] + 0.014 TRNA(Thr) [cytosol] + 0.02 TRNA(Val) [cytosol] + 0.002 TRNA(Trp) [cytosol] + 0.01 TRNA(Tyr) [cytosol] + 0.248 capacity pm_translation [cytosol] + 1.24 ADP [cytosol] + 0.0248 capacity pm_folding [cytosol] + 0.248 capacity pm_secretion [cytosol] + macromolecule b0811 (P0AEQ3) [inner membrane]. production reaction for b0811 (µmol), no gene assigned.
- 0.001 N-Formylmethionyl-tRNA [cytosol] + 0.591 GTP [cytosol] + 0.888 H2O [cytosol] + 0.039 L-Alanyl-tRNA(Ala) [cytosol] + 0.002 L-Cysteinyl-tRNA(Cys) [cytosol] + 0.004 L-Aspartyl-tRNA(Asp) [cytosol] + 0.009 L-Glutamyl-tRNA(Glu) [cytosol] + 0.013 L-Phenylalanyl-tRNA(Phe) [cytosol] + 0.028 Glycyl-tRNA(Gly) [cytosol] + 0.003 L-Histidyl-tRNA(His) [cytosol] + 0.022 L-Isoleucyl-tRNA(Ile) [cytosol] + 0.007 L-Lysine-tRNA (Lys) [cytosol] + 0.053 L-Leucyl-tRNA(Leu) [cytosol] + 0.009 L-Methionyl-tRNA (Met) [cytosol] + 0.002 L-Asparaginyl-tRNA(Asn) [cytosol] + 0.018 L-Prolyl-tRNA(Pro) [cytosol] + 0.007 L-Glutaminyl-tRNA(Gln) [cytosol] + 0.011 L-Arginyl-tRNA(Arg) [cytosol] + 0.019 L-Seryl-tRNA(Ser) [cytosol] + 0.015 L-Threonyl-tRNA(Thr) [cytosol] + 0.022 L-Valyl-tRNA(Val) [cytosol] + 0.007 L-Tryptophanyl-tRNA(Trp) [cytosol] + 0.005 L-Tyrosyl-tRNA(Tyr) [cytosol] + 0.295 ATP [cytosol] => 0.01 TRNA(Met) [cytosol] + 0.001 L-Methionine [cytosol] + 0.001 Formate [cytosol] + 0.591 GDP [cytosol] + 0.886 Phosphate [cytosol] + 1.182 H+ [cytosol] + 0.039 TRNA(Ala) [cytosol] + 0.002 TRNA(Cys) [cytosol] + 0.004 TRNA(Asp) [cytosol] + 0.009 TRNA (Glu) [cytosol] + 0.013 TRNA(Phe) [cytosol] + 0.028 TRNA(Gly) [cytosol] + 0.003 TRNA(His) [cytosol] + 0.022 TRNA(Ile) [cytosol] + 0.007 TRNA(Lys) [cytosol] + 0.053 TRNA(Leu) [cytosol] + 0.002 TRNA Asn C10H17O10PR2 [cytosol] + 0.018 TRNA(Pro) [cytosol] + 0.007 TRNA(Gln) [cytosol] + 0.011 TRNA(Arg) [cytosol] + 0.019 TRNA(Ser) [cytosol] + 0.015 TRNA(Thr) [cytosol] + 0.022 TRNA(Val) [cytosol] + 0.007 TRNA(Trp) [cytosol] + 0.005 TRNA(Tyr) [cytosol] + 0.295 capacity pm_translation [cytosol] + 0.295 ADP [cytosol] + 0.0295 capacity pm_folding [cytosol] + macromolecule b0813 (P0AA67) [inner membrane]. production reaction for b0813 (µmol), no gene assigned.
- macromolecule b0813 (P0AA67) [inner membrane] + 15.84 fwd efficiency THRt2pp_iso1_enzyme [cytosol] => 0.295 compartment density for im [inner membrane] + 0.295 compartment density for cell [cell]. THRt2pp_iso1_enzyme concentration (µmol), encoded by rhtA.
- macromolecule b0813 (P0AA67) [inner membrane] + 15.84 fwd efficiency HOMt2pp_iso1_enzyme [cytosol] => 0.295 compartment density for im [inner membrane] + 0.295 compartment density for cell [cell]. HOMt2pp_iso1_enzyme concentration (µmol), encoded by rhtA.
- 0.001 N-Formylmethionyl-tRNA [cytosol] + 0.613 GTP [cytosol] + 2.145 H2O [cytosol] + 0.023 L-Alanyl-tRNA(Ala) [cytosol] + 0.002 L-Cysteinyl-tRNA(Cys) [cytosol] + 0.011 L-Aspartyl-tRNA(Asp) [cytosol] + 0.018 L-Glutamyl-tRNA(Glu) [cytosol] + 0.01 L-Phenylalanyl-tRNA(Phe) [cytosol] + 0.027 Glycyl-tRNA(Gly) [cytosol] + 0.005 L-Histidyl-tRNA(His) [cytosol] + 0.019 L-Isoleucyl-tRNA(Ile) [cytosol] + 0.014 L-Lysine-tRNA (Lys) [cytosol] + 0.024 L-Leucyl-tRNA(Leu) [cytosol] + 0.009 L-Methionyl-tRNA (Met) [cytosol] + 0.016 L-Asparaginyl-tRNA(Asn) [cytosol] + 0.025 L-Prolyl-tRNA(Pro) [cytosol] + 0.013 L-Glutaminyl-tRNA(Gln) [cytosol] + 0.012 L-Arginyl-tRNA(Arg) [cytosol] + 0.01 L-Seryl-tRNA(Ser) [cytosol] + 0.027 L-Threonyl-tRNA(Thr) [cytosol] + 0.028 L-Valyl-tRNA(Val) [cytosol] + 0.002 L-Tryptophanyl-tRNA(Trp) [cytosol] + 0.011 L-Tyrosyl-tRNA(Tyr) [cytosol] + 1.53 ATP [cytosol] => 0.01 TRNA(Met) [cytosol] + 0.001 L-Methionine [cytosol] + 0.001 Formate [cytosol] + 0.613 GDP [cytosol] + 2.143 Phosphate [cytosol] + 2.45 H+ [cytosol] + 0.023 TRNA(Ala) [cytosol] + 0.002 TRNA(Cys) [cytosol] + 0.011 TRNA(Asp) [cytosol] + 0.018 TRNA (Glu) [cytosol] + 0.01 TRNA(Phe) [cytosol] + 0.027 TRNA(Gly) [cytosol] + 0.005 TRNA(His) [cytosol] + 0.019 TRNA(Ile) [cytosol] + 0.014 TRNA(Lys) [cytosol] + 0.024 TRNA(Leu) [cytosol] + 0.016 TRNA Asn C10H17O10PR2 [cytosol] + 0.025 TRNA(Pro) [cytosol] + 0.013 TRNA(Gln) [cytosol] + 0.012 TRNA(Arg) [cytosol] + 0.01 TRNA(Ser) [cytosol] + 0.027 TRNA(Thr) [cytosol] + 0.028 TRNA(Val) [cytosol] + 0.002 TRNA(Trp) [cytosol] + 0.011 TRNA(Tyr) [cytosol] + 0.306 capacity pm_translation [cytosol] + 1.53 ADP [cytosol] + 0.0306 capacity pm_folding [cytosol] + 0.306 capacity pm_secretion [cytosol] + macromolecule b0819 (P0AAX8) [periplasm]. production reaction for b0819 (µmol), no gene assigned.
- macromolecule b0819 (P0AAX8) [periplasm] + 57.9586 fwd efficiency MLDCP3App_iso1_enzyme [cytosol] => 0.306 compartment density for p [periplasm] + 0.306 compartment density for cell [cell]. MLDCP3App_iso1_enzyme concentration (µmol), encoded by ldtB.
- macromolecule b0819 (P0AAX8) [periplasm] + 57.9586 fwd efficiency MLDCP1App_iso1_enzyme [cytosol] => 0.306 compartment density for p [periplasm] + 0.306 compartment density for cell [cell]. MLDCP1App_iso1_enzyme concentration (µmol), encoded by ldtB.
- macromolecule b0819 (P0AAX8) [periplasm] + 57.9586 fwd efficiency MLDCP2App_iso1_enzyme [cytosol] => 0.306 compartment density for p [periplasm] + 0.306 compartment density for cell [cell]. MLDCP2App_iso1_enzyme concentration (µmol), encoded by ldtB.
- macromolecule b0819 (P0AAX8) [periplasm] + 57.9586 fwd efficiency MLDCP2Bpp_iso1_enzyme [cytosol] => 0.306 compartment density for p [periplasm] + 0.306 compartment density for cell [cell]. MLDCP2Bpp_iso1_enzyme concentration (µmol), encoded by ldtB.
- macromolecule b0819 (P0AAX8) [periplasm] + 57.9586 fwd efficiency MLDCP1Bpp_iso1_enzyme [cytosol] => 0.306 compartment density for p [periplasm] + 0.306 compartment density for cell [cell]. MLDCP1Bpp_iso1_enzyme concentration (µmol), encoded by ldtB.
- 0.001 N-Formylmethionyl-tRNA + 0.543 GTP + 0.816 H2O + 0.023 L-Alanyl-tRNA(Ala) + 0.001 L-Cysteinyl-tRNA(Cys) + 0.018 L-Aspartyl-tRNA(Asp) + 0.015 L-Glutamyl-tRNA(Glu) + 0.015 L-Phenylalanyl-tRNA(Phe) + 0.017 Glycyl-tRNA(Gly) + 0.008 L-Histidyl-tRNA(His) + 0.018 L-Isoleucyl-tRNA(Ile) + 0.019 L-Lysine-tRNA (Lys) + 0.027 L-Leucyl-tRNA(Leu) + 0.008 L-Methionyl-tRNA (Met) + 0.017 L-Asparaginyl-tRNA(Asn) + 0.01 L-Prolyl-tRNA(Pro) + 0.013 L-Glutaminyl-tRNA(Gln) + 0.009 L-Arginyl-tRNA(Arg) + 0.015 L-Seryl-tRNA(Ser) + 0.007 L-Threonyl-tRNA(Thr) + 0.02 L-Valyl-tRNA(Val) + 0.001 L-Tryptophanyl-tRNA(Trp) + 0.01 L-Tyrosyl-tRNA(Tyr) + 0.001 Magnesium + 0.271 ATP => 0.009 TRNA(Met) + 0.001 L-Methionine + 0.001 Formate + 0.543 GDP + 0.814 Phosphate + 1.086 H+ + 0.023 TRNA(Ala) + 0.001 TRNA(Cys) + 0.018 TRNA(Asp) + 0.015 TRNA (Glu) + 0.015 TRNA(Phe) + 0.017 TRNA(Gly) + 0.008 TRNA(His) + 0.018 TRNA(Ile) + 0.019 TRNA(Lys) + 0.027 TRNA(Leu) + 0.017 TRNA Asn C10H17O10PR2 + 0.01 TRNA(Pro) + 0.013 TRNA(Gln) + 0.009 TRNA(Arg) + 0.015 TRNA(Ser) + 0.007 TRNA(Thr) + 0.02 TRNA(Val) + 0.001 TRNA(Trp) + 0.01 TRNA(Tyr) + 0.271 capacity pm_translation + 0.271 ADP + 0.0271 capacity pm_folding + macromolecule b0822 (P75792) in the cytosol. production reaction for b0822 (µmol), no gene assigned.
- macromolecule b0822 (P75792) [cytosol] + 12.4661 fwd efficiency F1PP_iso1_enzyme [cytosol] => 0.271 compartment density for c [cytosol] + 0.271 compartment density for cell [cell]. F1PP_iso1_enzyme concentration (µmol), encoded by ybiV.
- macromolecule b0822 (P75792) [cytosol] + 24.552 fwd efficiency R5PP_iso2_enzyme [cytosol] => 0.271 compartment density for c [cytosol] + 0.271 compartment density for cell [cell]. R5PP_iso2_enzyme concentration (µmol), encoded by ybiV.
- macromolecule b0822 (P75792) [cytosol] + 57.7051 fwd efficiency G3PT_iso2_enzyme [cytosol] => 0.271 compartment density for c [cytosol] + 0.271 compartment density for cell [cell]. G3PT_iso2_enzyme concentration (µmol), encoded by ybiV.
- macromolecule b0822 (P75792) [cytosol] + 42.8314 fwd efficiency MN6PP_iso1_enzyme [cytosol] => 0.271 compartment density for c [cytosol] + 0.271 compartment density for cell [cell]. MN6PP_iso1_enzyme concentration (µmol), encoded by ybiV.
- macromolecule b0822 (P75792) [cytosol] + 28.0526 fwd efficiency F6PP_iso1_enzyme [cytosol] => 0.271 compartment density for c [cytosol] + 0.271 compartment density for cell [cell]. F6PP_iso1_enzyme concentration (µmol), encoded by ybiV.
- macromolecule b0822 (P75792) [cytosol] + 42.8314 fwd efficiency G6PP_iso1_enzyme [cytosol] => 0.271 compartment density for c [cytosol] + 0.271 compartment density for cell [cell]. G6PP_iso1_enzyme concentration (µmol), encoded by ybiV.
- macromolecule b0822 (P75792) [cytosol] + 46.0944 fwd efficiency E4PP_iso1_enzyme [cytosol] => 0.271 compartment density for c [cytosol] + 0.271 compartment density for cell [cell]. E4PP_iso1_enzyme concentration (µmol), encoded by ybiV.
- 0.001 N-Formylmethionyl-tRNA + 0.441 GTP + 0.663 H2O + 0.035 L-Alanyl-tRNA(Ala) + 0.002 L-Cysteinyl-tRNA(Cys) + 0.011 L-Aspartyl-tRNA(Asp) + 0.008 L-Glutamyl-tRNA(Glu) + 0.005 L-Phenylalanyl-tRNA(Phe) + 0.018 Glycyl-tRNA(Gly) + 0.003 L-Histidyl-tRNA(His) + 0.013 L-Isoleucyl-tRNA(Ile) + 0.011 L-Lysine-tRNA (Lys) + 0.025 L-Leucyl-tRNA(Leu) + 0.007 L-Methionyl-tRNA (Met) + 0.003 L-Asparaginyl-tRNA(Asn) + 0.011 L-Prolyl-tRNA(Pro) + 0.013 L-Glutaminyl-tRNA(Gln) + 0.006 L-Arginyl-tRNA(Arg) + 0.01 L-Seryl-tRNA(Ser) + 0.013 L-Threonyl-tRNA(Thr) + 0.02 L-Valyl-tRNA(Val) + 0.001 L-Tryptophanyl-tRNA(Trp) + 0.005 L-Tyrosyl-tRNA(Tyr) + 0.22 ATP => 0.008 TRNA(Met) + 0.001 L-Methionine + 0.001 Formate + 0.441 GDP + 0.661 Phosphate + 0.882 H+ + 0.035 TRNA(Ala) + 0.002 TRNA(Cys) + 0.011 TRNA(Asp) + 0.008 TRNA (Glu) + 0.005 TRNA(Phe) + 0.018 TRNA(Gly) + 0.003 TRNA(His) + 0.013 TRNA(Ile) + 0.011 TRNA(Lys) + 0.025 TRNA(Leu) + 0.003 TRNA Asn C10H17O10PR2 + 0.011 TRNA(Pro) + 0.013 TRNA(Gln) + 0.006 TRNA(Arg) + 0.01 TRNA(Ser) + 0.013 TRNA(Thr) + 0.02 TRNA(Val) + 0.001 TRNA(Trp) + 0.005 TRNA(Tyr) + 0.22 capacity pm_translation + 0.22 ADP + 0.022 capacity pm_folding + macromolecule b0825 (P78055) in the cytosol. production reaction for b0825 (µmol), no gene assigned.
- 10 macromolecule b0825 (P78055) [cytosol] + 305.87 fwd efficiency F6PA_iso1_enzyme [cytosol] + 305.87 rev efficiency F6PA_iso1_enzyme [cytosol] => 2.2 compartment density for c [cytosol] + 2.2 compartment density for cell [cell]. F6PA_iso1_enzyme concentration (µmol), encoded by fsaA.
- 0.001 N-Formylmethionyl-tRNA + 0.499 GTP + 0.75 H2O + 0.029 L-Alanyl-tRNA(Ala) + 0.009 L-Cysteinyl-tRNA(Cys) + 0.015 L-Aspartyl-tRNA(Asp) + 0.013 L-Glutamyl-tRNA(Glu) + 0.007 L-Phenylalanyl-tRNA(Phe) + 0.022 Glycyl-tRNA(Gly) + 0.003 L-Histidyl-tRNA(His) + 0.013 L-Isoleucyl-tRNA(Ile) + 0.007 L-Lysine-tRNA (Lys) + 0.03 L-Leucyl-tRNA(Leu) + 0.01 L-Methionyl-tRNA (Met) + 0.01 L-Asparaginyl-tRNA(Asn) + 0.008 L-Prolyl-tRNA(Pro) + 0.013 L-Glutaminyl-tRNA(Gln) + 0.013 L-Arginyl-tRNA(Arg) + 0.012 L-Seryl-tRNA(Ser) + 0.011 L-Threonyl-tRNA(Thr) + 0.018 L-Valyl-tRNA(Val) + 0.006 L-Tyrosyl-tRNA(Tyr) + 0.001 Zinc + 0.249 ATP => 0.011 TRNA(Met) + 0.001 L-Methionine + 0.001 Formate + 0.499 GDP + 0.748 Phosphate + 0.998 H+ + 0.029 TRNA(Ala) + 0.009 TRNA(Cys) + 0.015 TRNA(Asp) + 0.013 TRNA (Glu) + 0.007 TRNA(Phe) + 0.022 TRNA(Gly) + 0.003 TRNA(His) + 0.013 TRNA(Ile) + 0.007 TRNA(Lys) + 0.03 TRNA(Leu) + 0.01 TRNA Asn C10H17O10PR2 + 0.008 TRNA(Pro) + 0.013 TRNA(Gln) + 0.013 TRNA(Arg) + 0.012 TRNA(Ser) + 0.011 TRNA(Thr) + 0.018 TRNA(Val) + 0.006 TRNA(Tyr) + 0.249 capacity pm_translation + 0.249 ADP + 0.0249 capacity pm_folding + macromolecule b0826 (P12282) in the cytosol. production reaction for b0826 (µmol), no gene assigned.
- 2 macromolecule b0826 (P12282) [cytosol] + 78.4397 fwd efficiency MPTSS_enzyme [cytosol] => 0.498 compartment density for c [cytosol] + 0.498 compartment density for cell [cell]. MPTSS_enzyme concentration (µmol), encoded by moeB.
- 0.001 N-Formylmethionyl-tRNA + 0.823 GTP + 1.236 H2O + 0.037 L-Alanyl-tRNA(Ala) + 0.006 L-Cysteinyl-tRNA(Cys) + 0.019 L-Aspartyl-tRNA(Asp) + 0.027 L-Glutamyl-tRNA(Glu) + 0.019 L-Phenylalanyl-tRNA(Phe) + 0.043 Glycyl-tRNA(Gly) + 0.005 L-Histidyl-tRNA(His) + 0.02 L-Isoleucyl-tRNA(Ile) + 0.01 L-Lysine-tRNA (Lys) + 0.043 L-Leucyl-tRNA(Leu) + 0.008 L-Methionyl-tRNA (Met) + 0.013 L-Asparaginyl-tRNA(Asn) + 0.024 L-Prolyl-tRNA(Pro) + 0.019 L-Glutaminyl-tRNA(Gln) + 0.024 L-Arginyl-tRNA(Arg) + 0.025 L-Seryl-tRNA(Ser) + 0.025 L-Threonyl-tRNA(Thr) + 0.035 L-Valyl-tRNA(Val) + 0.004 L-Tryptophanyl-tRNA(Trp) + 0.005 L-Tyrosyl-tRNA(Tyr) + 0.001 Magnesium + 0.411 ATP => 0.009 TRNA(Met) + 0.001 L-Methionine + 0.001 Formate + 0.823 GDP + 1.234 Phosphate + 1.646 H+ + 0.037 TRNA(Ala) + 0.006 TRNA(Cys) + 0.019 TRNA(Asp) + 0.027 TRNA (Glu) + 0.019 TRNA(Phe) + 0.043 TRNA(Gly) + 0.005 TRNA(His) + 0.02 TRNA(Ile) + 0.01 TRNA(Lys) + 0.043 TRNA(Leu) + 0.013 TRNA Asn C10H17O10PR2 + 0.024 TRNA(Pro) + 0.019 TRNA(Gln) + 0.024 TRNA(Arg) + 0.025 TRNA(Ser) + 0.025 TRNA(Thr) + 0.035 TRNA(Val) + 0.004 TRNA(Trp) + 0.005 TRNA(Tyr) + 0.411 capacity pm_translation + 0.411 ADP + 0.0411 capacity pm_folding + macromolecule b0827 (P12281) in the cytosol. production reaction for b0827 (µmol), no gene assigned.
- 2 macromolecule b0827 (P12281) [cytosol] + 53.4758 fwd efficiency MOCOS_enzyme [cytosol] => 0.822 compartment density for c [cytosol] + 0.822 compartment density for cell [cell]. MOCOS_enzyme concentration (µmol), encoded by moeA.
- 2 macromolecule b0827 (P12281) [cytosol] + 53.4758 fwd efficiency BMOCOS_enzyme [cytosol] => 0.822 compartment density for c [cytosol] + 0.822 compartment density for cell [cell]. BMOCOS_enzyme concentration (µmol), encoded by moeA.
- 2 macromolecule b0827 (P12281) [cytosol] + 53.4758 fwd efficiency BWCOS_enzyme [cytosol] => 0.822 compartment density for c [cytosol] + 0.822 compartment density for cell [cell]. BWCOS_enzyme concentration (µmol), encoded by moeA.
- 2 macromolecule b0827 (P12281) [cytosol] + 53.4758 fwd efficiency WCOS_enzyme [cytosol] => 0.822 compartment density for c [cytosol] + 0.822 compartment density for cell [cell]. WCOS_enzyme concentration (µmol), encoded by moeA.
- 0.001 N-Formylmethionyl-tRNA + 0.643 GTP + 0.966 H2O + 0.047 L-Alanyl-tRNA(Ala) + 0.005 L-Cysteinyl-tRNA(Cys) + 0.014 L-Aspartyl-tRNA(Asp) + 0.025 L-Glutamyl-tRNA(Glu) + 0.007 L-Phenylalanyl-tRNA(Phe) + 0.039 Glycyl-tRNA(Gly) + 0.006 L-Histidyl-tRNA(His) + 0.013 L-Isoleucyl-tRNA(Ile) + 0.009 L-Lysine-tRNA (Lys) + 0.031 L-Leucyl-tRNA(Leu) + 0.013 L-Methionyl-tRNA (Met) + 0.01 L-Asparaginyl-tRNA(Asn) + 0.01 L-Prolyl-tRNA(Pro) + 0.008 L-Glutaminyl-tRNA(Gln) + 0.015 L-Arginyl-tRNA(Arg) + 0.016 L-Seryl-tRNA(Ser) + 0.019 L-Threonyl-tRNA(Thr) + 0.025 L-Valyl-tRNA(Val) + 0.001 L-Tryptophanyl-tRNA(Trp) + 0.008 L-Tyrosyl-tRNA(Tyr) + 0.321 ATP => 0.014 TRNA(Met) + 0.001 L-Methionine + 0.001 Formate + 0.643 GDP + 0.964 Phosphate + 1.286 H+ + 0.047 TRNA(Ala) + 0.005 TRNA(Cys) + 0.014 TRNA(Asp) + 0.025 TRNA (Glu) + 0.007 TRNA(Phe) + 0.039 TRNA(Gly) + 0.006 TRNA(His) + 0.013 TRNA(Ile) + 0.009 TRNA(Lys) + 0.031 TRNA(Leu) + 0.01 TRNA Asn C10H17O10PR2 + 0.01 TRNA(Pro) + 0.008 TRNA(Gln) + 0.015 TRNA(Arg) + 0.016 TRNA(Ser) + 0.019 TRNA(Thr) + 0.025 TRNA(Val) + 0.001 TRNA(Trp) + 0.008 TRNA(Tyr) + 0.321 capacity pm_translation + 0.321 ADP + 0.0321 capacity pm_folding + macromolecule b0828 (P37595) in the cytosol. production reaction for b0828 (µmol), no gene assigned.
- macromolecule b0828 (P37595) [cytosol] + 65.5459 fwd efficiency ASNN_iso1_enzyme [cytosol] => 0.321 compartment density for c [cytosol] + 0.321 compartment density for cell [cell]. ASNN_iso1_enzyme concentration (µmol), encoded by iaaA.
- 0.001 N-Formylmethionyl-tRNA [cytosol] + 1.247 GTP [cytosol] + 1.872 H2O [cytosol] + 0.06 L-Alanyl-tRNA(Ala) [cytosol] + 0.004 L-Cysteinyl-tRNA(Cys) [cytosol] + 0.026 L-Aspartyl-tRNA(Asp) [cytosol] + 0.042 L-Glutamyl-tRNA(Glu) [cytosol] + 0.017 L-Phenylalanyl-tRNA(Phe) [cytosol] + 0.041 Glycyl-tRNA(Gly) [cytosol] + 0.017 L-Histidyl-tRNA(His) [cytosol] + 0.041 L-Isoleucyl-tRNA(Ile) [cytosol] + 0.015 L-Lysine-tRNA (Lys) [cytosol] + 0.07 L-Leucyl-tRNA(Leu) [cytosol] + 0.021 L-Methionyl-tRNA (Met) [cytosol] + 0.014 L-Asparaginyl-tRNA(Asn) [cytosol] + 0.035 L-Prolyl-tRNA(Pro) [cytosol] + 0.043 L-Glutaminyl-tRNA(Gln) [cytosol] + 0.052 L-Arginyl-tRNA(Arg) [cytosol] + 0.036 L-Seryl-tRNA(Ser) [cytosol] + 0.021 L-Threonyl-tRNA(Thr) [cytosol] + 0.054 L-Valyl-tRNA(Val) [cytosol] + 0.003 L-Tryptophanyl-tRNA(Trp) [cytosol] + 0.011 L-Tyrosyl-tRNA(Tyr) [cytosol] + 0.623 ATP [cytosol] => 0.022 TRNA(Met) [cytosol] + 0.001 L-Methionine [cytosol] + 0.001 Formate [cytosol] + 1.247 GDP [cytosol] + 1.87 Phosphate [cytosol] + 2.494 H+ [cytosol] + 0.06 TRNA(Ala) [cytosol] + 0.004 TRNA(Cys) [cytosol] + 0.026 TRNA(Asp) [cytosol] + 0.042 TRNA (Glu) [cytosol] + 0.017 TRNA(Phe) [cytosol] + 0.041 TRNA(Gly) [cytosol] + 0.017 TRNA(His) [cytosol] + 0.041 TRNA(Ile) [cytosol] + 0.015 TRNA(Lys) [cytosol] + 0.07 TRNA(Leu) [cytosol] + 0.014 TRNA Asn C10H17O10PR2 [cytosol] + 0.035 TRNA(Pro) [cytosol] + 0.043 TRNA(Gln) [cytosol] + 0.052 TRNA(Arg) [cytosol] + 0.036 TRNA(Ser) [cytosol] + 0.021 TRNA(Thr) [cytosol] + 0.054 TRNA(Val) [cytosol] + 0.003 TRNA(Trp) [cytosol] + 0.011 TRNA(Tyr) [cytosol] + 0.623 capacity pm_translation [cytosol] + 0.623 ADP [cytosol] + 0.0623 capacity pm_folding [cytosol] + macromolecule b0829 (P75796) [inner membrane]. production reaction for b0829 (µmol), no gene assigned.
- macromolecule b0829 (P75796) [inner membrane] + 50 macromolecule b0830 (P75797) [inner membrane] + macromolecule b0831 (P75798) [inner membrane] + macromolecule b0832 (P75799) [inner membrane] + 39.6 fwd efficiency GTHRDabcpp_enzyme [cytosol] => 26.832 compartment density for im [inner membrane] + 26.832 compartment density for cell [cell]. GTHRDabcpp_enzyme concentration (µmol), encoded by gsiA and gsiB and gsiC and gsiD.
- 0.001 N-Formylmethionyl-tRNA [cytosol] + 1.025 GTP [cytosol] + 3.587 H2O [cytosol] + 0.066 L-Alanyl-tRNA(Ala) [cytosol] + 0.001 L-Cysteinyl-tRNA(Cys) [cytosol] + 0.027 L-Aspartyl-tRNA(Asp) [cytosol] + 0.022 L-Glutamyl-tRNA(Glu) [cytosol] + 0.025 L-Phenylalanyl-tRNA(Phe) [cytosol] + 0.028 Glycyl-tRNA(Gly) [cytosol] + 0.006 L-Histidyl-tRNA(His) [cytosol] + 0.022 L-Isoleucyl-tRNA(Ile) [cytosol] + 0.037 L-Lysine-tRNA (Lys) [cytosol] + 0.04 L-Leucyl-tRNA(Leu) [cytosol] + 0.011 L-Methionyl-tRNA (Met) [cytosol] + 0.025 L-Asparaginyl-tRNA(Asn) [cytosol] + 0.031 L-Prolyl-tRNA(Pro) [cytosol] + 0.027 L-Glutaminyl-tRNA(Gln) [cytosol] + 0.014 L-Arginyl-tRNA(Arg) [cytosol] + 0.03 L-Seryl-tRNA(Ser) [cytosol] + 0.036 L-Threonyl-tRNA(Thr) [cytosol] + 0.032 L-Valyl-tRNA(Val) [cytosol] + 0.011 L-Tryptophanyl-tRNA(Trp) [cytosol] + 0.021 L-Tyrosyl-tRNA(Tyr) [cytosol] + 2.56 ATP [cytosol] => 0.012 TRNA(Met) [cytosol] + 0.001 L-Methionine [cytosol] + 0.001 Formate [cytosol] + 1.025 GDP [cytosol] + 3.585 Phosphate [cytosol] + 4.098 H+ [cytosol] + 0.066 TRNA(Ala) [cytosol] + 0.001 TRNA(Cys) [cytosol] + 0.027 TRNA(Asp) [cytosol] + 0.022 TRNA (Glu) [cytosol] + 0.025 TRNA(Phe) [cytosol] + 0.028 TRNA(Gly) [cytosol] + 0.006 TRNA(His) [cytosol] + 0.022 TRNA(Ile) [cytosol] + 0.037 TRNA(Lys) [cytosol] + 0.04 TRNA(Leu) [cytosol] + 0.025 TRNA Asn C10H17O10PR2 [cytosol] + 0.031 TRNA(Pro) [cytosol] + 0.027 TRNA(Gln) [cytosol] + 0.014 TRNA(Arg) [cytosol] + 0.03 TRNA(Ser) [cytosol] + 0.036 TRNA(Thr) [cytosol] + 0.032 TRNA(Val) [cytosol] + 0.011 TRNA(Trp) [cytosol] + 0.021 TRNA(Tyr) [cytosol] + 0.512 capacity pm_translation [cytosol] + 2.56 ADP [cytosol] + 0.0512 capacity pm_folding [cytosol] + 0.512 capacity pm_secretion [cytosol] + macromolecule b0830 (P75797) [inner membrane]. production reaction for b0830 (µmol), no gene assigned.